AGORA2 Escherichia coli O104 H4 str 2009EL 2050: Glyoxylate and dicarboxylate metabolism
Organism: Escherichia coli O104 H4 str 2009EL 2050
20 reactions and 41 genes.

1. 2-Hydroxy-3-oxoadipate glyoxylate-lyase (carboxylating) (2H3OGL)
   2-Hydroxy-3-oxoadipate + CO2 ⇌ 2-Oxoglutarate + glyoxylate + H+  (cytosol)
   Genes: O3M_RS08385

2. glyoxalate carboligase (GLXCL), EC 4.1.1.47
   2 glyoxylate + H+ → 2-Hydroxy-3-oxopropanoate + CO2  (cytosol)
   Genes: WP_001096878.1 or O3M_RS19745

3. hydroxypyruvate isomerase (HPYRI), EC 5.3.1.22
   3-hydroxypyruvate ⇌ 2-Hydroxy-3-oxopropanoate  (cytosol)
   Genes: O3M_RS19740 or O3M_RS06050 or WP_000943556.1

4. tartronate semialdehyde reductase irreversible (TRSAR)
   2-Hydroxy-3-oxopropanoate + H+ + NADH → D-glycerate + NAD+  (cytosol)
   Genes: (WP_000765839.1 or WP_001303675.1 or O3M_RS19735 or O3M_RS03480) or (WP_001303675.1 or O3M_RS19735 or O3M_RS03480 or WP_000765839.1)

5. Glycerate Kinase (GLYCK2), EC 2.7.1.165, 2.7.1.31
   ATP + D-glycerate → D-Glycerate 2-phosphate + ADP + H+  (cytosol)
   Genes: O3M_RS07585 or O3M_RS12465 or WP_000789751.1

6. tartronate semialdehyde reductase, NADP (TRSARry), EC 1.1.1.60
   2-Hydroxy-3-oxopropanoate + H+ + NADPH ⇌ D-glycerate + NADP+  (cytosol)
   Genes: (WP_000765839.1 or WP_001303675.1 or O3M_RS19735 or O3M_RS03480) or (O3M_RS03480 or O3M_RS19735 or WP_001303675.1 or WP_000765839.1)

7. Glyoxylate Oxidase (GLXO1)
   glyoxylate + H2O + NAD+ → 2 H+ + NADH + oxalate(2-)  (cytosol)
   Genes: WP_000115944.1 or WP_000183978.1 or WP_000153502.1 or WP_001075711.1

8. Glyoxylate synthase, reversible (GLXS), EC 2.3.3.9
   CoA + H+ + L-malate ⇌ Acetyl-CoA + glyoxylate + H2O  (cytosol)
   Genes: 1134782.3.4959_44.peg or 1134782.3.856_45.peg

9. Formate Dehydrogenase (FDH), EC 1.2.1.2
   Formate + NAD+ → CO2 + NADH  (cytosol)
   Genes: O3M_RS13545 or (O3M_RS13555 or O3M_RS13560) or O3M_RS13550 or O3M_RS13410 or (O3M_RS25430 or O3M_RS25435) or O3M_RS25445 or O3M_RS25440 or O3M_RS25425

10. Glycolaldehyde dehydrogenase (GCALDDr), EC 1.2.1.21
   glycolaldehyde + H2O + NAD+ ⇌ glycolate + 2 H+ + NADH  (cytosol)
   Genes: O3M_RS13855

11. Glycolate oxidase (GLYCTO1), EC 1.1.3.15
   glycolate + O2 → glyoxylate + Hydrogen peroxide  (cytosol)
   Genes: WP_000026117.1 or (unknown gene and O3M_RS04245)

12. Glycolate oxidase (GLYCTO2), EC 1.1.3.15
   glycolate + Ubiquinone-8 → glyoxylate + Ubiquinol-8  (cytosol)
   Genes: O3M_RS04250 and O3M_RS04255 and O3M_RS04245

13. Glycolate oxidase (GLYCTO3), EC 1.1.3.15
   glycolate + Menaquinone 8 → glyoxylate + Menaquinol 8  (cytosol)
   Genes: O3M_RS04245 and O3M_RS04255 and O3M_RS04250

14. Glycolate oxidase (GLYCTO4), EC 1.1.3.15
   2-Demethylmenaquinone 8 + glycolate → 2-Demethylmenaquinol 8 + glyoxylate  (cytosol)
   Genes: O3M_RS04255 and O3M_RS04245 and O3M_RS04250

15. lacaldehyde reductase (S-propane-1,2-diol forming) (LCARS), EC 1.1.1.77
   H+ + (S)-lactaldehyde + NADH ⇌ (S)-propane-1,2-diol + NAD+  (cytosol)
   Genes: (O3M_RS05715 or WP_000013588.1) or (WP_000013588.1 or O3M_RS05715)

16. Phosphoglycolate Phosphatase (PGLYCP), EC 3.1.3.18
   2-phosphonatoglycolate(3-) + H2O → glycolate + phosphate  (cytosol)
   Genes: O3M_RS02235 or WP_000032688.1

17. (R,R)-tartrate carboxy-lyase (D-glycerate-forming), irreversible (TARCGLYLi)
   H+ + L-tartrate → CO2 + D-glycerate  (cytosol)
   Genes: O3M_RS11340 and O3M_RS11340

18. L(+)-tartrate dehydratase (TARTD), EC 4.2.1.32
   L-tartrate → H2O + Oxaloacetate  (cytosol)
   Genes: O3M_RS03800 or O3M_RS03805

19. tartrate dehydrogenase (TARTRDH), EC 1.1.1.93
   NAD+ + L-tartrate ⇌ H+ + NADH + Oxaloglycolate  (cytosol)
   Genes: (O3M_RS11340 and O3M_RS11340) or O3M_RS11340

20. meso-Tartaric acid:NAD+ oxidoreductase (TARTRDH2), EC 1.1.1.93
   NAD+ + meso-Tartrate ⇌ H+ + NADH + Oxaloglycolate  (cytosol)
   Genes: (O3M_RS11340 and O3M_RS11340) or O3M_RS11340

Genes: O3M_RS08385, O3M_RS13545, O3M_RS13555, O3M_RS13560, O3M_RS13550, O3M_RS13410, O3M_RS25430, O3M_RS25435, O3M_RS25445, O3M_RS25440, O3M_RS25425, O3M_RS13855, WP_001096878.1, O3M_RS19745, WP_000115944.1, WP_000183978.1, WP_000153502.1, WP_001075711.1, 1134782.3.4959_44.peg, 1134782.3.856_45.peg, O3M_RS07585, O3M_RS12465, WP_000789751.1, WP_000026117.1, O3M_RS04245, O3M_RS04250, O3M_RS04255, O3M_RS19740, O3M_RS06050, WP_000943556.1, O3M_RS05715, WP_000013588.1, O3M_RS02235, WP_000032688.1, O3M_RS11340, O3M_RS03800, O3M_RS03805, WP_000765839.1, WP_001303675.1, O3M_RS19735, O3M_RS03480